Monobactam biosynthesis - Streptococcus agalactiae CJB111
KEGG pathway sagj00261
Organism: Streptococcus agalactiae CJB111 (Prokaryotes > Bacteria > Bacilli > Streptococcus)
Derived from the reference map by orthology, which does not show that the pathway is active here.
Class: Metabolism > Biosynthesis of other secondary metabolites

Reactions
  L-Aspartate => 4-Phospho-L-aspartate. ATP + L-Aspartate <=> ADP + 4-Phospho-L-aspartate (R00480, EC 2.7.2.4). Catalysed by aspartate kinase: ID870_07630.

Other genes on the map
  ID870_04110: aspartate-semialdehyde dehydrogenase [K00133; EC 1.2.1.11]
